One subsystem of Path2Models BMID000000140282, a genome-scale metabolic model of Magnetococcus sp. (strain MC-1): 18 reactions and 13 genes.
The model assigns no subsystems; reactions are grouped by the KEGG pathway of their KEGG reaction, so a group may be only a fragment of its pathway. Arrows are two-way because the pipeline did not curate directions.

1. pyruvate:pyruvate acetaldehydetransferase (decarboxylating), EC 2.2.1.6, 4.1.3.18
   H(+) + 2 pyruvate <-> CO(2) + 2-acetyllactate  (intracellular)
   Genes: Mmc1_0898 or Mmc1_0899

2. 2,3-Dihydroxy-3-methylbutanoate:NADP+ oxidoreductase (isomerizing), EC 1.1.1.86
   H(+) + 2-acetyllactate + NADPH <-> NADP(+) + 2,3-dihydroxy-3-methylbutanoate  (intracellular)
   Genes: Mmc1_0900

3. 2,3-Dihydroxy-3-methylbutanoate hydro-lyase, EC 4.2.1.9
   2,3-dihydroxy-3-methylbutanoate <-> H2O + 3-methyl-2-oxobutanoate  (intracellular)
   Genes: Mmc1_1838

4. L-Valine:2-oxoglutarate aminotransferase, EC 2.6.1.42, 2.6.1.6
   3-methyl-2-oxobutanoate + L-glutamate <-> L-valine zwitterion + 2-oxoglutarate  (intracellular)
   Genes: Mmc1_1863

5. 5,10-Methylenetetrahydrofolate:3-methyl-2-oxobutanoate hydroxymethyltransferase, EC 2.1.2.11
   (6R)-5,10-methylenetetrahydrofolate + H2O + 3-methyl-2-oxobutanoate <-> (6S)-5,6,7,8-tetrahydrofolate + 2-dehydropantoate  (intracellular)
   Genes: Mmc1_0040

6. (R)-Pantoate:NADP+ 2-oxidoreductase, EC 1.1.1.169
   H(+) + NADPH + 2-dehydropantoate <-> NADP(+) + (R)-pantoate  (intracellular)
   Genes: Mmc1_0552

7. (R)-Pantoate:beta-alanine ligase (AMP-forming), EC 6.3.2.1
   H(+) + diphosphate(3-) + AMP + (R)-pantothenate <-> beta-alanine zwitterion + ATP + (R)-pantoate  (intracellular)
   Genes: Mmc1_0039

8. Pantothenate amidohydrolase, EC 3.5.1.22
   H2O + (R)-pantothenate <-> beta-alanine zwitterion + (R)-pantoate  (intracellular)
   Genes: Mmc1_0039

9. N-[(R)-4'-Phosphopantothenoyl]-L-cysteine carboxy-lyase, EC 4.1.1.36
   H(+) + N-[(R)-4-phosphonatopantothenoyl]-L-cysteinate <-> CO(2) + D-pantetheine 4'-phosphate  (intracellular)
   Genes: Mmc1_3420

10. ATP:pantothenate 4'-phosphotransferase, EC 2.7.1.33, 2.7.1.34
   H(+) + D-pantetheine 4'-phosphate + ADP <-> pantetheine + ATP  (intracellular)
   Genes: Mmc1_1477

11. ATP:pantetheine-4'-phosphate adenylyltransferase, EC 2.7.7.3
   H(+) + ATP + D-pantetheine 4'-phosphate <-> diphosphate(3-) + 3'-dephospho-CoA(2-)  (intracellular)
   Genes: Mmc1_1434

12. ATP:dephospho-CoA 3'-phosphotransferase, EC 2.7.1.24
   H(+) + CoA + ADP <-> ATP + 3'-dephospho-CoA(2-)  (intracellular)
   Genes: Mmc1_0020

13. Dephospho-CoA nucleotidohydrolase, EC 3.6.1.9
   H2O + 3'-dephospho-CoA(2-) <-> 2 H(+) + AMP + D-pantetheine 4'-phosphate  (intracellular)
   Genes: Mmc1_1434

14. (R)-4'-Phosphopantothenate:L-cysteine ligase, EC 6.3.2.5
   H(+) + diphosphate(3-) + AMP + N-[(R)-4-phosphonatopantothenoyl]-L-cysteinate <-> ATP + (R)-4'-phosphopantothenate + L-cysteine zwitterion  (intracellular)
   Genes: Mmc1_3420

15. (R)-4'-Phosphopantothenate:L-cysteine ligase, EC 6.3.2.5
   (R)-4'-phosphopantothenate + L-cysteine zwitterion + CTP(3-) <-> H(+) + diphosphate(3-) + CMP + N-[(R)-4-phosphonatopantothenoyl]-L-cysteinate  (intracellular)
   Genes: Mmc1_3420

16. ATP:pantothenate 4'-phosphotransferase, EC 2.7.1.33
   H(+) + N-[(R)-4-phosphonatopantothenoyl]-L-cysteinate + ADP <-> ATP + N-[(R)-pantothenoyl]-L-cysteinate  (intracellular)
   Genes: Mmc1_1477

17. ATP:pantothenate 4'-phosphotransferase, EC 2.7.1.33
   H(+) + (R)-4'-phosphopantothenate + ADP <-> ATP + (R)-pantothenate  (intracellular)
   Genes: Mmc1_1477

18. CoA:apo-[acyl-carrier-protein] pantetheinephosphotransferase, EC 2.7.8.-, 2.7.8.7
   CoA + apo-[acyl-carrier protein] <-> adenosine 3',5'-bisphosphate + holo-[acyl-carrier protein]  (intracellular)
   Genes: Mmc1_1859

Genes: Mmc1_1863, Mmc1_1838, Mmc1_0898, Mmc1_0899, Mmc1_0039, Mmc1_0020, Mmc1_1859, Mmc1_1477, Mmc1_3420, Mmc1_0552, Mmc1_0040, Mmc1_0900, Mmc1_1434

Subsystem: Pantothenate and CoA biosynthesis